Biosynthesis of secondary metabolites - Microbulbifer pacificus (part 2 of 3)
KEGG pathway mpaf01110
Organism: Microbulbifer pacificus (Prokaryotes > Bacteria > other Gammaproteobacteria > Microbulbifer)
Projected from a reference pathway through KEGG orthologs, so not all of it need apply to this organism.

Lysine biosynthesis, DAP aminotransferase pathway, aspartate => lysine (module M00527, partly present)
5) 2,3,4,5-Tetrahydrodipicolinate <=> LL-2,6-Diaminoheptanedioate. Reaction R07613. No gene is listed for this step.
6) LL-2,6-Diaminoheptanedioate <=> meso-2,6-Diaminoheptanedioate (R02735, EC 5.1.1.7). Catalysed by diaminopimelate epimerase: dapF (R5R33_08700).
7) meso-2,6-Diaminoheptanedioate <=> L-Lysine. meso-2,6-Diaminoheptanedioate <=> L-Lysine + CO2 (R00451, EC 4.1.1.20). Catalysed by diaminopimelate decarboxylase: lysA (R5R33_08695).

Threonine biosynthesis, aspartate => homoserine => threonine (module M00018, partly present)
1) L-Aspartate <=> 4-Phospho-L-aspartate. Reaction R00480 (R5R33_03365, R5R33_12605), as in step 1 of module M00527.
2) 4-Phospho-L-aspartate <=> L-Aspartate 4-semialdehyde. Reaction R02291 (R5R33_04075, asd), as in step 2 of module M00527.
3) L-Aspartate 4-semialdehyde <=> L-Homoserine. L-Homoserine + NAD+ <=> L-Aspartate 4-semialdehyde + NADH + H+ (R01773, EC 1.1.1.3). Catalysed by homoserine dehydrogenase: R5R33_03435. Alternatively: L-Homoserine + NADP+ <=> L-Aspartate 4-semialdehyde + NADPH + H+ (R01775, EC 1.1.1.3). Catalysed by homoserine dehydrogenase: R5R33_03435.
4) L-Homoserine <=> O-Phospho-L-homoserine. Reaction R01771. No gene is listed for this step.
5) O-Phospho-L-homoserine <=> L-Threonine. O-Phospho-L-homoserine + H2O <=> L-Threonine + Orthophosphate (R01466, EC 4.2.3.1). Catalysed by threonine synthase: thrC (R5R33_03430).

Ornithine-ammonia cycle (module M00978, partly present)
1) Ammonia <=> L-Glutamine. ATP + L-Glutamate + Ammonia <=> ADP + Orthophosphate + L-Glutamine (R00253, EC 6.3.1.2). Catalysed by glutamine synthetase: R5R33_00700, R5R33_02445, R5R33_04985, R5R33_05070, glnA (R5R33_10455).
2) L-Glutamine <=> Carbamoyl phosphate. 2 ATP + L-Glutamine + HCO3- + H2O <=> 2 ADP + Orthophosphate + L-Glutamate + Carbamoyl phosphate (R00575, EC 6.3.5.5). Catalysed by carbamoyl-phosphate synthase large subunit: carB (R5R33_13020); carbamoyl-phosphate synthase small subunit: carA (R5R33_13015).
3) Carbamoyl phosphate <=> L-Citrulline. Carbamoyl phosphate + L-Ornithine <=> Orthophosphate + L-Citrulline (R01398, EC 2.1.3.3). Catalysed by ornithine carbamoyltransferase: argF (R5R33_04195).
4) L-Citrulline <=> N-(L-Arginino)succinate. ATP + L-Citrulline + L-Aspartate <=> AMP + Diphosphate + N-(L-Arginino)succinate (R01954, EC 6.3.4.5). Catalysed by argininosuccinate synthase: R5R33_03250.
5) N-(L-Arginino)succinate <=> L-Arginine. N-(L-Arginino)succinate <=> Fumarate + L-Arginine (R01086, EC 4.3.2.1). Catalysed by argininosuccinate lyase: argH (R5R33_08660).
6) L-Arginine <=> CO2 + Ammonia. Reaction R13308. No gene is listed for this step.

Pantothenate biosynthesis, valine/L-aspartate => pantothenate (module M00119, partly present)
1) L-Valine <=> 3-Methyl-2-oxobutanoic acid. Reaction R01214 (R5R33_05650, R5R33_12080), as in step 5 of module M00019.
2) 3-Methyl-2-oxobutanoic acid <=> 2-Dehydropantoate. 5,10-Methylenetetrahydrofolate + 3-Methyl-2-oxobutanoic acid + H2O <=> Tetrahydrofolate + 2-Dehydropantoate (R01226, EC 2.1.2.11). Catalysed by 3-methyl-2-oxobutanoate hydroxymethyltransferase: panB (R5R33_05170).
3) 2-Dehydropantoate <=> (R)-Pantoate. Reaction R02472. No gene is listed for this step.
4) New starting compound: L-Aspartate <=> beta-Alanine. L-Aspartate <=> beta-Alanine + CO2 (R00489, EC 4.1.1.11). Catalysed by aspartate 1-decarboxylase: panD (R5R33_11085).
5) (R)-Pantoate + beta-Alanine <=> Pantothenate. ATP + (R)-Pantoate + beta-Alanine <=> AMP + Diphosphate + Pantothenate (R02473, EC 6.3.2.1). Catalysed by pantoate--beta-alanine ligase: panC (R5R33_11080).

C10-C20 isoprenoid biosynthesis, bacteria (module M00364, partly present)
1) Dimethylallyl diphosphate + Isopentenyl diphosphate <=> Geranyl diphosphate. Dimethylallyl diphosphate + Isopentenyl diphosphate <=> Diphosphate + Geranyl diphosphate (R01658, EC 2.5.1.1). Catalysed by farnesyl diphosphate synthase: R5R33_12520.
2) Geranyl diphosphate + Isopentenyl diphosphate <=> trans,trans-Farnesyl diphosphate. Geranyl diphosphate + Isopentenyl diphosphate <=> Diphosphate + trans,trans-Farnesyl diphosphate (R02003, EC 2.5.1.10). Catalysed by farnesyl diphosphate synthase: R5R33_12520.
3) trans,trans-Farnesyl diphosphate + Isopentenyl diphosphate <=> Geranylgeranyl diphosphate. Reaction R02061. No gene is listed for this step.

Tyrosine biosynthesis, chorismate => arogenate => tyrosine (module M00040, partly present)
1) Chorismate <=> Prephenate (R01715, EC 5.4.99.5). Catalysed by chorismate mutase / prephenate dehydratase: pheA (R5R33_02315).
2) Prephenate <=> L-Arogenate. Reaction R01731. No gene is listed for this step.
3) L-Arogenate <=> L-Tyrosine. L-Arogenate + NAD+ <=> L-Tyrosine + CO2 + NADH + H+ (R00732, EC 1.3.1.43). Catalysed by cyclohexadieny/prephenate dehydrogenase / 3-phosphoshikimate 1-carboxyvinyltransferase: R5R33_02310.

Further reactions
3-Oxo-OPC8-CoA <=> OPC6-CoA. OPC6-CoA + Acetyl-CoA <=> CoA + 3-Oxo-OPC8-CoA (R07891, EC 2.3.1.16). Catalysed by acetyl-CoA acyltransferase: fadA (R5R33_16745), R5R33_17560.
3-Oxo-OPC6-CoA <=> OPC4-CoA. OPC4-CoA + Acetyl-CoA <=> CoA + 3-Oxo-OPC6-CoA (R07895, EC 2.3.1.16). Catalysed by acetyl-CoA acyltransferase: fadA, R5R33_17560.
3-Oxo-OPC4-CoA <=> (+)-7-Isojasmonic acid CoA. (+)-7-Isojasmonic acid CoA + Acetyl-CoA <=> CoA + 3-Oxo-OPC4-CoA (R07899, EC 2.3.1.16). Catalysed by acetyl-CoA acyltransferase: fadA, R5R33_17560.
Acetyl-CoA <=> Acetoacetyl-CoA. 2 Acetyl-CoA <=> CoA + Acetoacetyl-CoA (R00238, EC 2.3.1.16, 2.3.1.9). Catalysed by acetyl-CoA C-acetyltransferase: R5R33_04800, R5R33_15865, R5R33_16330; acetyl-CoA acyltransferase: fadA, R5R33_17560.
trans-Anhydromevalonate 5-phosphate <=> Isopentenyl phosphate. trans-Anhydromevalonate 5-phosphate <=> Isopentenyl phosphate + CO2 (R12895, EC 4.1.1.126). Catalysed by flavin prenyltransferase: R5R33_04970.
1,4-Dihydroxy-2-naphthoyl-CoA <=> 1,4-Dihydroxy-2-naphthoate. 1,4-Dihydroxy-2-naphthoyl-CoA + H2O <=> 1,4-Dihydroxy-2-naphthoate + CoA (R07262, EC 3.1.2.28). Catalysed by 1,4-dihydroxy-2-naphthoyl-CoA hydrolase: R5R33_06800.
2-Phosphoglycolate <=> Glycolate. 2-Phosphoglycolate + H2O <=> Glycolate + Orthophosphate (R01334, EC 3.1.3.18). Catalysed by phosphoglycolate phosphatase: R5R33_00820, R5R33_02520.
Hydrogen peroxide <=> Oxygen. 2 Hydrogen peroxide <=> Oxygen + 2 H2O (R00009, EC 1.11.1.6). Catalysed by catalase: R5R33_14520.
Glycine <=> L-Serine. 5,10-Methylenetetrahydrofolate + Glycine + H2O <=> Tetrahydrofolate + L-Serine (R00945, EC 2.1.2.1). Catalysed by glycine hydroxymethyltransferase: glyA (R5R33_12430).
Hydroxypyruvate <=> D-Glycerate. D-Glycerate + NAD+ <=> Hydroxypyruvate + NADH + H+ (R01388, EC 1.1.1.29). Catalysed by glycerate dehydrogenase: R5R33_05530.
Glycine <=> Ammonia. Glycine + Tetrahydrofolate + NAD+ <=> 5,10-Methylenetetrahydrofolate + Ammonia + CO2 + NADH + H+ (R01221, EC 1.4.1.27). Catalysed by glycine cleavage system P protein (glycine dehydrogenase): gcvP (R5R33_14095); dihydrolipoyl dehydrogenase: lpdA (R5R33_04360); glycine cleavage system T protein (aminomethyltransferase): gcvT (R5R33_11915); glycine cleavage system H protein: gcvH (R5R33_11920).
Demethylmenaquinol <=> Menaquinol. Demethylmenaquinol + S-Adenosyl-L-methionine <=> Menaquinol + S-Adenosyl-L-homocysteine (R09736, EC 2.1.1.163). Catalysed by demethylmenaquinone methyltransferase / 2-methoxy-6-polyprenyl-1,4-benzoquinol methylase: ubiE.
D-Fructose 6-phosphate <=> D-Mannose 6-phosphate. D-Mannose 6-phosphate <=> D-Fructose 6-phosphate (R00772, EC 5.3.1.8). Catalysed by mannose-1-phosphate guanylyltransferase / mannose-6-phosphate isomerase: R5R33_06160.
D-Mannose 6-phosphate <=> D-Mannose 1-phosphate (R01818, EC 5.4.2.8). Catalysed by phosphomannomutase: R5R33_06125; phosphomannomutase / phosphoglucomutase: R5R33_10005.
D-Mannose 1-phosphate <=> GDP-mannose. GTP + D-Mannose 1-phosphate <=> Diphosphate + GDP-mannose (R00885, EC 2.7.7.13). Catalysed by mannose-1-phosphate guanylyltransferase: R5R33_13995; mannose-1-phosphate guanylyltransferase / mannose-6-phosphate isomerase: R5R33_06160.
Anthraniloyl-CoA <=> 2-Methylquinolin-4-ol. Anthraniloyl-CoA + 2 Malonyl-CoA <=> 2-Methylquinolin-4-ol + 3 CO2 + 3 CoA (R12049, EC 2.3.1.-). Catalysed by acyl carrier protein: R5R33_00230, acpP (R5R33_00785).
Indoleglycerol phosphate <=> Indole. Indoleglycerol phosphate <=> Indole + D-Glyceraldehyde 3-phosphate (R02340, EC 4.2.1.20). Catalysed by tryptophan synthase alpha chain: trpA; tryptophan synthase beta chain: trpB.
L-Methionine <=> S-Adenosyl-L-methionine. Orthophosphate + Diphosphate + S-Adenosyl-L-methionine <=> ATP + L-Methionine + H2O (R00177, EC 2.5.1.6). Catalysed by S-adenosylmethionine synthetase: metK (R5R33_01600), metK (R5R33_11380).
L-Tryptophan <=> 7-Chloro-L-tryptophan. L-Tryptophan + FADH2 + Cl- + Oxygen + H+ <=> 7-Chloro-L-tryptophan + FAD + 2 H2O (R09570, EC 1.14.19.9). Catalysed by tryptophan 7-halogenase: R5R33_07020, R5R33_07055, R5R33_07065, R5R33_14210.
Prephenate <=> Phenylpyruvate. Prephenate <=> Phenylpyruvate + H2O + CO2 (R01373, EC 4.2.1.51). Catalysed by chorismate mutase / prephenate dehydratase: pheA.
Phenylpyruvate <=> L-Phenylalanine. L-Phenylalanine + 2-Oxoglutarate <=> Phenylpyruvate + L-Glutamate (R00694, EC 2.6.1.1, 2.6.1.9). Catalysed by aspartate aminotransferase: R5R33_01450; histidinol-phosphate aminotransferase: R5R33_11440, hisC.
L-Arogenate <=> L-Phenylalanine. L-Arogenate <=> L-Phenylalanine + H2O + CO2 (R00691, EC 4.2.1.51). Catalysed by chorismate mutase / prephenate dehydratase: pheA.
L-Glutamate + L-Cysteine => gamma-L-Glutamyl-L-cysteine. ATP + L-Glutamate + L-Cysteine <=> ADP + Orthophosphate + gamma-L-Glutamyl-L-cysteine (R00894, EC 6.3.2.2). Catalysed by glutamate---cysteine ligase: gshA (R5R33_10130).
L-Histidine => Hercynine. L-Histidine + 3 S-Adenosyl-L-methionine + H+ <=> Hercynine + 3 S-Adenosyl-L-homocysteine (R01169, EC 2.1.1.44). Catalysed by L-histidine Nalpha-methyltransferase: egtD (R5R33_00445).
trans,trans-Farnesyl diphosphate <=> di-trans,poly-cis-Undecaprenyl diphosphate. trans,trans-Farnesyl diphosphate + 8 Isopentenyl diphosphate <=> di-trans,poly-cis-Undecaprenyl diphosphate + 8 Diphosphate (R06447, EC 2.5.1.31). Catalysed by undecaprenyl diphosphate synthase: uppS (R5R33_03530).
trans,trans-Farnesyl diphosphate <=> all-trans-Octaprenyl diphosphate. trans,trans-Farnesyl diphosphate + 5 Isopentenyl diphosphate <=> all-trans-Octaprenyl diphosphate + 5 Diphosphate (R09248, EC 2.5.1.90). Catalysed by octaprenyl-diphosphate synthase: ispB (R5R33_06120).
Acyl-carrier protein + Malonyl-CoA <=> Malonyl-[acyl-carrier protein]. Malonyl-CoA + Acyl-carrier protein <=> CoA + Malonyl-[acyl-carrier protein] (R01626, EC 2.3.1.39). Catalysed by [acyl-carrier-protein] S-malonyltransferase: fabD (R5R33_00795).
Acetyl-CoA <=> Malonyl-CoA. ATP + Acetyl-CoA + HCO3- <=> ADP + Orthophosphate + Malonyl-CoA (R00742, EC 6.4.1.2). Catalysed by acetyl-CoA carboxylase, biotin carboxylase subunit: accC (R5R33_07395); acetyl-CoA carboxylase carboxyl transferase subunit alpha: R5R33_15220; acetyl-CoA carboxylase carboxyl transferase subunit beta: accD (R5R33_04045); acetyl-CoA carboxylase biotin carboxyl carrier protein: accB (R5R33_07390).
Acetaldehyde <=> Acetate. Acetaldehyde + NAD+ + H2O <=> Acetate + NADH + H+ (R00710, EC 1.2.1.3). Catalysed by aldehyde dehydrogenase (NAD+): R5R33_03785.
Acetate <=> Acetyl-CoA. ATP + Acetate + CoA <=> AMP + Diphosphate + Acetyl-CoA (R00235, EC 6.2.1.1). Catalysed by acetyl-CoA synthetase: acsA (R5R33_00250), acs (R5R33_11105), acs (R5R33_14535).
Propanoyl-CoA + Acetyl-CoA <=> 2-Methylacetoacetyl-CoA. Propanoyl-CoA + Acetyl-CoA <=> CoA + 2-Methylacetoacetyl-CoA (R00927, EC 2.3.1.16). Catalysed by acetyl-CoA acyltransferase: fadA, R5R33_17560.
cis-beta-D-Glucosyl-2-hydroxycinnamate <=> cis-2-Hydroxycinnamate. cis-beta-D-Glucosyl-2-hydroxycinnamate + H2O <=> cis-2-Hydroxycinnamate + D-Glucose (R04998, EC 3.2.1.21). Catalysed by beta-glucosidase: R5R33_07040.
Acetaldehyde <=> Acetate. Acetaldehyde + NADP+ + H2O <=> Acetate + NADPH + H+ (R00711, EC 1.2.1.-). Catalysed by aldehyde dehydrogenase: R5R33_11775.
Malonyl-CoA <=> Dodecanoyl-[acyl-carrier protein]. Malonyl-CoA + Acetyl-CoA <=> Dodecanoyl-[acyl-carrier protein] (R11671). Catalysed by 3-oxoacyl-[acyl-carrier protein] reductase: fabG (R5R33_00790), R5R33_03130; [acyl-carrier-protein] S-malonyltransferase: fabD.
4-Hydroxybenzoyl-CoA <=> 4-Hydroxybenzoate. 4-Hydroxybenzoyl-CoA + H2O <=> 4-Hydroxybenzoate + CoA (R01301, EC 3.1.2.23). Catalysed by 4-hydroxybenzoyl-CoA thioesterase: ybgC (R5R33_05385).
L-Aspartate <=> Oxaloacetate. L-Aspartate + 2-Oxoglutarate <=> Oxaloacetate + L-Glutamate (R00355, EC 2.6.1.1). Catalysed by aspartate aminotransferase: R5R33_01450.
Oxaloacetate <=> Phosphoenolpyruvate. ATP + Oxaloacetate <=> ADP + Phosphoenolpyruvate + CO2 (R00341, EC 4.1.1.49). Catalysed by phosphoenolpyruvate carboxykinase (ATP): R5R33_10505.
Pyruvate <=> Phosphoenolpyruvate. ATP + Pyruvate + H2O <=> AMP + Phosphoenolpyruvate + Orthophosphate (R00199, EC 2.7.9.2). Catalysed by pyruvate, water dikinase: ppsA (R5R33_00275), ppsA (R5R33_00655).
Pyruvate <=> Phosphoenolpyruvate. ATP + Pyruvate <=> ADP + Phosphoenolpyruvate (R00200, EC 2.7.1.40). Catalysed by pyruvate kinase: pyk (R5R33_13510), pyk (R5R33_14195).
Pyruvate <=> Acetyl-CoA. Pyruvate + CoA + NAD+ <=> Acetyl-CoA + CO2 + NADH + H+ (R00209, EC 1.2.1.104). Catalysed by pyruvate dehydrogenase E1 component subunit alpha: pdhA (R5R33_00245); pyruvate dehydrogenase E1 component subunit beta: R5R33_00240; pyruvate dehydrogenase E1 component: aceE (R5R33_05290); dihydrolipoyl dehydrogenase: lpdA; pyruvate dehydrogenase E2 component (dihydrolipoyllysine-residue acetyltransferase): aceF (R5R33_05285), R5R33_07880.
4-Coumarate <=> 4-Hydroxystyrene. 4-Coumarate <=> 4-Hydroxystyrene + CO2 (R02952, EC 4.1.1.102). Catalysed by flavin prenyltransferase: R5R33_04970.
Feruloyl-CoA <=> 4-Hydroxy-3-methoxyphenyl-beta-hydroxypropanoyl-CoA. Feruloyl-CoA + H2O <=> 4-Hydroxy-3-methoxyphenyl-beta-hydroxypropanoyl-CoA (R05772, EC 4.1.2.61). Catalysed by feruloyl-CoA hydratase/lyase: R5R33_07785.
4-Hydroxy-3-methoxyphenyl-beta-hydroxypropanoyl-CoA <=> 4-Hydroxy-3-methoxy-benzaldehyde. 4-Hydroxy-3-methoxyphenyl-beta-hydroxypropanoyl-CoA <=> 4-Hydroxy-3-methoxy-benzaldehyde + Acetyl-CoA (R05773, EC 4.1.2.61). Catalysed by feruloyl-CoA hydratase/lyase: R5R33_07785.
Sinapyl alcohol <=> Syringyl lignin (R03919, EC 1.11.1.21). Catalysed by catalase-peroxidase: katG (R5R33_01035), katG (R5R33_12310), katG (R5R33_16935).
Dopamine <=> 3,4-Dihydroxyphenylacetaldehyde. Dopamine + H2O + Oxygen <=> 3,4-Dihydroxyphenylacetaldehyde + Ammonia + Hydrogen peroxide (R04300, EC 1.4.3.4). Catalysed by monoamine oxidase: R5R33_03315, R5R33_12435.
L-Tyrosine <=> 3-(4-Hydroxyphenyl)pyruvate. L-Tyrosine + 2-Oxoglutarate <=> 3-(4-Hydroxyphenyl)pyruvate + L-Glutamate (R00734, EC 2.6.1.1, 2.6.1.9). Catalysed by aspartate aminotransferase: R5R33_01450; histidinol-phosphate aminotransferase: R5R33_11440, hisC.
Coniferyl alcohol <=> Guaiacyl lignin (R02596, EC 1.11.1.21). Catalysed by catalase-peroxidase: katG.
4-Coumaryl alcohol <=> p-Hydroxyphenyl lignin (R04007, EC 1.11.1.21). Catalysed by catalase-peroxidase: katG.
Dimethylallyl diphosphate <=> tRNA containing 6-isopentenyladenosine. Dimethylallyl diphosphate + tRNA adenine <=> Diphosphate + tRNA containing 6-isopentenyladenosine (R01122, EC 2.5.1.75). Catalysed by tRNA dimethylallyltransferase: miaA (R5R33_08360).
Dimethylallyl diphosphate <=> 1-Hydroxy-2-methyl-2-butenyl 4-diphosphate. Dimethylallyl diphosphate + 2 Oxidized ferredoxin + H2O <=> 1-Hydroxy-2-methyl-2-butenyl 4-diphosphate + 2 Reduced ferredoxin + 2 H+ (R08210, EC 1.17.7.4). Catalysed by 4-hydroxy-3-methylbut-2-en-1-yl diphosphate reductase: ispH.
Menaquinone <=> Menaquinol. Menaquinone + H+ + NADH <=> Menaquinol + NAD+ (R02964, EC 1.6.5.2). Catalysed by NAD(P)H dehydrogenase (quinone): wrbA (R5R33_03960).
2,3-Dihydroxybenzoate <=> Enterochelin. 6 ATP + 3 2,3-Dihydroxybenzoate + 3 L-Serine <=> Enterochelin + 6 AMP + 6 Diphosphate (R07644, EC 6.3.2.14). Catalysed by enterobactin synthetase component D / holo-[acyl-carrier protein] synthase: R5R33_11245.
Phylloquinol <=> Phylloquinone. Phylloquinone + NADH + H+ <=> Phylloquinol + NAD+ (R03816, EC 1.6.5.2). Catalysed by NAD(P)H dehydrogenase (quinone): wrbA.
L-Valine <=> 3-Methyl-2-oxobutanoic acid. L-Valine + Pyruvate <=> 3-Methyl-2-oxobutanoic acid + L-Alanine (R01215, EC 2.6.1.66). Catalysed by alanine-synthesizing transaminase: R5R33_02860.
L-Valine <=> 3-Methyl-2-oxobutanoic acid. L-Valine + H2O + NAD+ <=> 3-Methyl-2-oxobutanoic acid + Ammonia + NADH + H+ (R01434, EC 1.4.1.9). Catalysed by leucine dehydrogenase: R5R33_02495.
L-Isoleucine <=> (S)-3-Methyl-2-oxopentanoic acid. L-Isoleucine + NAD+ + H2O <=> (S)-3-Methyl-2-oxopentanoic acid + Ammonia + NADH + H+ (R02196, EC 1.4.1.9). Catalysed by leucine dehydrogenase: R5R33_02495.
L-Histidine <=> Histamine. L-Histidine <=> Histamine + CO2 (R01167, EC 4.1.1.22). Catalysed by histidine decarboxylase: R5R33_11320.
2-Oxoglutarate <=> Succinyl-CoA. 2-Oxoglutarate + CoA + NAD+ <=> Succinyl-CoA + CO2 + NADH + H+ (R08549, EC 1.2.1.105). Catalysed by 2-oxoglutarate dehydrogenase E1 component: R5R33_04370; dihydrolipoyl dehydrogenase: lpdA; 2-oxoglutarate dehydrogenase E2 component (dihydrolipoamide succinyltransferase): odhB (R5R33_04365).
L-Glutamate <=> 2-Oxoglutarate. 2 L-Glutamate + NADP+ <=> L-Glutamine + 2-Oxoglutarate + NADPH + H+ (R00114, EC 1.4.1.13). Catalysed by glutamate synthase (NADPH) large chain: gltB (R5R33_08430); glutamate synthase (NADPH) small chain: R5R33_08425.
L-Glutamate <=> L-Glutamyl 5-phosphate. ATP + L-Glutamate <=> ADP + L-Glutamyl 5-phosphate (R00239, EC 2.7.2.11). Catalysed by glutamate 5-kinase: proB (R5R33_06100).
L-Glutamate <=> N-Acetyl-L-glutamate. Acetyl-CoA + L-Glutamate <=> CoA + N-Acetyl-L-glutamate (R00259, EC 2.3.1.1). Catalysed by glutamate N-acetyltransferase / amino-acid N-acetyltransferase: argJ (R5R33_04675); amino-acid N-acetyltransferase: argA (R5R33_12025).
N-Acetyl-L-glutamate <=> N-Acetyl-L-glutamate 5-phosphate. ATP + N-Acetyl-L-glutamate <=> ADP + N-Acetyl-L-glutamate 5-phosphate (R02649, EC 2.7.2.8). Catalysed by acetylglutamate kinase: argB (R5R33_10000).
L-Glutamate + L-Aspartate 4-semialdehyde <=> 2-Oxoglutarate + L-2,4-Diaminobutanoate (R06977, EC 2.6.1.76). Catalysed by diaminobutyrate-2-oxoglutarate transaminase: ectB (R5R33_12595).
Uroporphyrinogen I <=> Coproporphyrinogen I. Uroporphyrinogen I <=> Coproporphyrinogen I + 4 CO2 (R04972, EC 4.1.1.37). Catalysed by uroporphyrinogen decarboxylase: hemE.
Heme <=> Heme O. Heme + H2O + trans,trans-Farnesyl diphosphate <=> Heme O + Diphosphate (R07411, EC 2.5.1.141). Catalysed by heme o synthase: cyoE (R5R33_09255), cyoE (R5R33_11470).
Heme O <=> Heme A. Heme O + H2O + 2 Acceptor <=> Heme A + 2 Reduced acceptor (R07412, EC 1.17.99.9). Catalysed by heme a synthase: R5R33_09260.
Heme <=> Biliverdin-IX-delta. Heme + 3 Reduced acceptor + 3 Oxygen <=> Biliverdin-IX-delta + CO + Fe2+ + 3 Acceptor + 3 H2O (R11816, EC 1.14.99.58). Catalysed by heme oxygenase (biliverdin-IX-beta and delta-forming): R5R33_12380.
3-Phospho-D-glycerate <=> 3-Phospho-D-glyceroyl phosphate. ATP + 3-Phospho-D-glycerate <=> ADP + 3-Phospho-D-glyceroyl phosphate (R01512, EC 2.7.2.3). Catalysed by phosphoglycerate kinase: R5R33_11525.
3-Phospho-D-glycerate <=> 3-Phosphonooxypyruvate. 3-Phospho-D-glycerate + NAD+ <=> 3-Phosphonooxypyruvate + NADH + H+ (R01513, EC 1.1.1.95). Catalysed by D-3-phosphoglycerate dehydrogenase / 2-oxoglutarate reductase: serA (R5R33_11545).
L-Serine <=> Pyruvate. L-Serine <=> Pyruvate + Ammonia (R00220, EC 4.3.1.17, 4.3.1.19). Catalysed by L-serine dehydratase: R5R33_01225; threonine dehydratase: R5R33_03155, ilvA (R5R33_11835).
L-Serine <=> O-Phospho-L-serine. O-Phospho-L-serine + H2O <=> L-Serine + Orthophosphate (R00582, EC 3.1.3.3). Catalysed by phosphoserine phosphatase: serB (R5R33_10940).
O-Phospho-L-serine <=> 3-Phosphonooxypyruvate. O-Phospho-L-serine + 2-Oxoglutarate <=> 3-Phosphonooxypyruvate + L-Glutamate (R04173, EC 2.6.1.52). Catalysed by phosphoserine aminotransferase: serC (R5R33_02320).
L-Homocysteine <=> L-Methionine. 5-Methyltetrahydrofolate + L-Homocysteine <=> Tetrahydrofolate + L-Methionine (R00946, EC 2.1.1.13). Catalysed by 5-methyltetrahydrofolate--homocysteine methyltransferase: metH (R5R33_01065).
2-(2'-Methylthio)ethylmalic acid <=> 3-(2'-Methylthio)ethylmalic acid (R08620, EC 4.2.1.170). Catalysed by 3-isopropylmalate/(R)-2-methylmalate dehydratase large subunit: R5R33_01880, leuC.
2-Oxo-5-methylthiopentanoic acid <=> Homomethionine. 2-Oxo-5-methylthiopentanoic acid + L-Amino acid <=> Homomethionine + 2-Oxo acid (R08622, EC 2.6.1.-). Catalysed by branched-chain amino acid aminotransferase: R5R33_05650, R5R33_12080.
L-Homocysteine <=> L-Methionine. 5-Methyltetrahydropteroyltri-L-glutamate + L-Homocysteine <=> Tetrahydropteroyltri-L-glutamate + L-Methionine (R04405, EC 2.1.1.14). Catalysed by 5-methyltetrahydropteroyltriglutamate--homocysteine methyltransferase: R5R33_01575, metE (R5R33_14060).
D-Glycerate <=> 2-Phospho-D-glycerate. D-Glycerate + ATP <=> 2-Phospho-D-glycerate + ADP (R08572, EC 2.7.1.165). Catalysed by glycerate 2-kinase: R5R33_13505.
2-Phospho-D-glycerate <=> Phosphoenolpyruvate. 2-Phospho-D-glycerate <=> Phosphoenolpyruvate + H2O (R00658, EC 4.2.1.11). Catalysed by enolase 1/2/3: eno (R5R33_15735).
2-Phospho-D-glycerate <=> 3-Phospho-D-glycerate (R01518, EC 5.4.2.12). Catalysed by 2,3-bisphosphoglycerate-independent phosphoglycerate mutase: gpmI (R5R33_10850).
Ammonia <=> L-Glutamine. L-Glutamine + H2O <=> L-Glutamate + Ammonia (R00256, EC 6.3.5.5). Catalysed by carbamoyl-phosphate synthase large subunit: carB; carbamoyl-phosphate synthase small subunit: carA.
L-Proline <=> (S)-1-Pyrroline-5-carboxylate. L-Proline + NAD+ <=> (S)-1-Pyrroline-5-carboxylate + NADH + H+ (R01248, EC 1.5.1.2). Catalysed by pyrroline-5-carboxylate reductase: proC (R5R33_08620).
L-Proline <=> (S)-1-Pyrroline-5-carboxylate. L-Proline + NADP+ <=> (S)-1-Pyrroline-5-carboxylate + NADPH + H+ (R01251, EC 1.5.1.2). Catalysed by pyrroline-5-carboxylate reductase: proC.
L-Proline <=> (S)-1-Pyrroline-5-carboxylate. L-Proline + Quinone <=> (S)-1-Pyrroline-5-carboxylate + Hydroquinone (R01253, EC 1.5.5.2). Catalysed by RHH-type transcriptional regulator, proline utilization regulon repressor / proline dehydrogenase / delta 1-pyrroline-5-carboxylate dehydrogenase: putA (R5R33_01360).
ATP + Glycerol <=> ADP + sn-Glycerol 3-phosphate (R00847, EC 2.7.1.30). Catalysed by glycerol kinase: glpK (R5R33_03390).
Links D-Glyceraldehyde and D-Glycerate. D-Glyceraldehyde + NAD+ + H2O <=> D-Glycerate + NADH + H+ (R01752, EC 1.2.1.3). Catalysed by aldehyde dehydrogenase (NAD+): R5R33_03785.
Links Triacylglycerol and 1,2-Diacyl-sn-glycerol. Triacylglycerol + H2O <=> 1,2-Diacyl-sn-glycerol + Fatty acid (R02250, EC 3.1.1.3). Catalysed by triacylglycerol lipase: R5R33_04955.
CDP-diacylglycerol <=> Phosphatidylserine. CDP-diacylglycerol + L-Serine <=> CMP + Phosphatidylserine (R01800, EC 2.7.8.8). Catalysed by CDP-diacylglycerol---serine O-phosphatidyltransferase: pssA (R5R33_05940).
Phosphatidylserine <=> Phosphatidylethanolamine. Phosphatidylserine <=> Phosphatidylethanolamine + CO2 (R02055, EC 4.1.1.65). Catalysed by phosphatidylserine decarboxylase: asd (R5R33_08405).
Phosphatidate <=> CDP-diacylglycerol. CTP + Phosphatidate <=> Diphosphate + CDP-diacylglycerol (R01799, EC 2.7.7.41). Catalysed by phosphatidate cytidylyltransferase: R5R33_03525.
1,2-Diacyl-sn-glycerol <=> Phosphatidate. ATP + 1,2-Diacyl-sn-glycerol <=> ADP + Phosphatidate (R02240, EC 2.7.1.107). Catalysed by diacylglycerol kinase (ATP): R5R33_07605.
Phosphatidylcholine <=> (9Z,12Z,15Z)-Octadecatrienoic acid. Phosphatidylcholine + H2O <=> 1-Acyl-sn-glycero-3-phosphocholine + (9Z,12Z,15Z)-Octadecatrienoic acid (R07859, EC 3.1.1.4). Catalysed by phospholipase A1/A2: R5R33_14700.
Phosphatidylcholine <=> (9Z,12Z,15Z)-Octadecatrienoic acid. Phosphatidylcholine + H2O <=> 2-Acyl-sn-glycero-3-phosphocholine + (9Z,12Z,15Z)-Octadecatrienoic acid (R07860, EC 3.1.1.32). Catalysed by phospholipase A1/A2: R5R33_14700.
